A KEGG organism pathway
Organism: Neisseria meningitidis G2136 (serogroup B) (Prokaryotes > Bacteria > Betaproteobacteria > Neisseria)
The steps and any description are KEGG's general ones. This genome's genes are matched to them by orthology.
Only part of this genome's gene assignments is listed here.

Reactions
- beta-Alanine => Pantothenate. ATP + (R)-Pantoate + beta-Alanine <=> AMP + Diphosphate + Pantothenate (R02473, EC 6.3.2.1). Catalysed by pantoate--beta-alanine ligase: panC (NMBG2136_0806).
- L-Aspartate => beta-Alanine. L-Aspartate <=> beta-Alanine + CO2 (R00489, EC 4.1.1.11). Catalysed by aspartate 1-decarboxylase: panD (NMBG2136_1189).

Name of this pathway: beta-Alanine metabolism - Neisseria meningitidis G2136 (serogroup B)
KEGG pathway nmd00410
Class: Metabolism > Metabolism of other amino acids
